Nucleotide metabolism in Homo sapiens
Subsystem of blankName (saracardoso/Metabolic_Models), a genome-scale metabolic model of Homo sapiens. It holds 118 reactions and 159 genes.

1. MAR03965, EC 3.6.1.23
   dUDP + H2O -> dUMP + H+ + Pi  (cytosol)
   Genes: DUT
   Rhea 64973, 64972; MetaNetX MNXR101932

2. MAR03968, EC 2.7.4.9
   ADP + dUDP <-> ATP + dUMP  (cytosol)
   Genes: DTYMK
   Rhea 30658, 30655; KEGG R02098; MetaNetX MNXR105160

3. MAR03966, EC 3.6.1.19
   ATP + H2O -> AMP + H+ + PPi  (mitochondria)
   Genes: ITPA
   Rhea 14246, 14245; KEGG R00087

4. MAR03967, EC 2.7.4.14
   CDP + GDP <-> CMP + GTP  (cytosol)
   Genes: CMPK1
   MetaNetX MNXR97056

5. MAR03999, EC 3.6.1.5
   ADP + H2O -> AMP + H+ + Pi  (extracellular)
   Genes: ENTPD1 or ENTPD3 or ENTPD8
   Evidence: PMID 11278936
   Rhea 61437, 61436; KEGG R00122; MetaNetX MNXR96129 Closed in the default model.

6. MAR04024, EC 2.7.4.14, 2.7.4.25
   ADP + CDP <-> ATP + CMP  (cytosol)
   Genes: CMPK1
   Evidence: PMID 10462544, 11912132, 132087, 7581800, 8867780
   Rhea 11603, 11600; KEGG R00512; MetaNetX MNXR97047

7. MAR04026, EC 2.7.4.14
   ADP + CDP <-> ATP + CMP  (mitochondria)
   Genes: CMPK2
   Evidence: PMID 10462544, 11912132, 132087, 7581800, 8867780
   Rhea 11603, 11600; KEGG R00512; MetaNetX MNXR97047

8. MAR04054, EC 2.7.1.21
   ATP + thymidine -> ADP + dTMP + H+  (cytosol)
   Genes: TK1
   Evidence: PMID 1063125, 14519855, 3457791
   Rhea 19130, 19129; KEGG R01567; MetaNetX MNXR104885 Closed in the default model.

9. MAR04061, EC 3.6.1.39, 3.6.1.5
   H2O + UTP -> H+ + Pi + UDP  (extracellular)
   Genes: ENTPD1 or ENTPD3 or ENTPD8
   Evidence: PMID 15652174, 16752921, 17095758
   Rhea 64901, 64900; KEGG R00159; MetaNetX MNXR101933

10. MAR04083
   adenosine + ATP -> ADP + AMP + H+  (mitochondria)
   Genes: ADK or DCK
   Rhea 20825, 20824; KEGG R00185; MetaNetX MNXR95456

11. MAR04136, EC 3.6.5.1, 3.6.5.2, 3.6.5.3, 3.6.5.4, 3.6.5.5, 3.6.5.6
   GTP + H2O -> GDP + H+ + Pi  (extracellular)
   Genes: ENTPD2 or DNM2 or DNM1L or EEF1A2 or DNM1 or ENTPD1 or EFL1 or EEF1A1 or GFM2 or EEF2 or ENTPD3 or GFM1 or CANT1 or TUFM or ENTPD5 or ENTPD8 or ENTPD4 or ENTPD6 or DNM3
   Evidence: PMID 15652174, 16752921, 17095758
   Rhea 19670, 19669; KEGG R00335; MetaNetX MNXR102043

12. MAR04180, EC 2.7.1.48
   ATP + cytidine -> ADP + CMP + H+  (cytosol)
   Genes: UCK1 or UCK2 or UCKL1
   Evidence: PMID 132087, 64250
   Rhea 24675, 24674; KEGG R00513; MetaNetX MNXR97041 Closed in the default model.

13. MAR04185, EC 2.7.7.4
   ATP + H+ + sulfate -> adenylyl sulfate + PPi  (cytosol)
   Genes: PAPSS1 or PAPSS2
   Evidence: PMID 10679223
   KEGG R00529; MetaNetX MNXR104240 Closed in the default model.

14. MAR04186, EC 2.7.1.25
   adenylyl sulfate + ATP -> ADP + H+ + PAPS  (cytosol)
   Genes: PAPSS1 or PAPSS2
   Evidence: PMID 10679223, 11931637
   KEGG R00509; MetaNetX MNXR95159

15. MAR04342, EC 3.6.1.5, 3.6.1.6
   H2O + IDP -> H+ + IMP + Pi  (extracellular)
   Genes: ENTPD2 or ENTPD1 or ENTPD3 or CANT1 or ENTPD5 or ENTPD8 or ENTPD4 or ENTPD6
   Evidence: PMID 15652174, 16752921, 17095758
   Rhea 35208, 35207; KEGG R00961; MetaNetX MNXR100807 Closed in the default model.

16. MAR04344, EC 1.3.1.1
   5,6-Dihydrouracil + NAD+ <-> H+ + NADH + uracil  (cytosol)
   Evidence: PMID 1260500
   Rhea 20192, 20189; KEGG R00977; MetaNetX MNXR97816

17. MAR04680, EC 2.4.2.3
   2-deoxy-D-ribose-1-phosphate + uracil <-> deoxyuridine + Pi  (cytosol)
   Genes: UPP2 or UPP1
   Evidence: PMID 14038100, 14156740, 6198074, 7838140
   KEGG R02484; MetaNetX MNXR97818

18. MAR04641, EC 2.7.1.21
   ATP + deoxyuridine -> ADP + dUMP + H+  (cytosol)
   Genes: TK1
   Evidence: PMID 1063125, 16630572, 3457791
   KEGG R02099; MetaNetX MNXR97817 Closed in the default model.

19. MAR04483, EC 2.7.1.21
   ATP + thymidine -> ADP + dTMP + H+  (mitochondria)
   Genes: TK2
   Evidence: PMID 1063125, 14519855, 3457791
   Rhea 19130, 19129; KEGG R01567; MetaNetX MNXR104885

20. MAR04516, EC 3.6.1.12
   dCDP + H2O -> dCMP + H+ + Pi  (cytosol)
   Genes: DCTPP1
   Evidence: PMID 6121703
   Rhea 64953, 64952; KEGG R01667; MetaNetX MNXR101930

21. MAR04507, EC 3.5.4.12
   dCMP + H2O -> dUMP + NH3  (cytosol)
   Genes: DCTD
   Evidence: PMID 8448179
   Rhea 22925, 22924; KEGG R01663; MetaNetX MNXR97185 Closed in the default model.

22. MAR08450, EC 2.7.4.14
   dCDP + dGDP <-> dCMP + dGTP  (cytosol)
   Genes: CMPK1
   MetaNetX MNXR97049

23. MAR08452, EC 2.7.4.14
   2 dCDP <-> dCMP + dCTP  (cytosol)
   Genes: CMPK1
   MetaNetX MNXR97050

24. MAR08454, EC 2.7.4.14
   dADP + dCDP <-> dATP + dCMP  (cytosol)
   Genes: CMPK1
   MetaNetX MNXR97051

25. MAR07160, EC 2.7.7.7
   0.3 dATP + 0.2 dCTP + 0.2 dGTP + 0.3 dTTP -> DNA + PPi  (cytosol)
   Genes: (POLE4 and POLE3) or (POLD1 and POLD3 and POLD2 and POLD4) or (POLA2 and POLA1) or (POLA2 and POLD1 and POLD3 and POLE2 and POLA1 and POLD2 and POLE4 and POLE3 and POLD4 and POLE) or REV3L or POLQ or POLB or POLI or RFC5 or TENT4A or POLK or POLM or POLN or MYBBP1A or POLG or POLL or POLH or POLG2
   KEGG R00379

26. MAR07163, EC 3.1.11.2
   DNA + H2O -> 0.3 dAMP + 0.2 dCMP + 0.2 dGMP + 0.3 dTMP + H+  (cytosol)
   Genes: (RAD1 and RAD9A) or ATRIP or TREX2 or TREX1

27. MAR08456, EC 2.7.4.14
   dCDP + UDP <-> dCMP + UTP  (cytosol)
   Genes: CMPK1
   MetaNetX MNXR97052

28. MAR08463, EC 2.7.4.14
   CDP + dCDP <-> CTP + dCMP  (cytosol)
   Genes: CMPK1
   MetaNetX MNXR97056

29. MAR07161, EC 2.7.7.6, 2.7.7.19, 2.7.7.52
   0.18 ATP + 0.3 CTP + 0.34 GTP + 0.18 UTP -> PPi + RNA  (cytosol)
   Genes: (POLR3G or POLR3GL) and (PAPOLA or PAPOLG or TENT2 or PAPOLB) and (TUT7 or TUT4 or TUT1) and POLR2J and POLR3B and POLR2B and POLR3E and POLR1H and POLR1A and POLR2E and POLRMT and POLR2F and POLR3H and POLR2C and POLR2I and MTPAP and POLR1B and POLR3F and POLR1E and POLR2D and POLR2K and POLR3A and POLR3K and POLR2H and POLR2G and POLR3D and POLR1C and POLR2L and POLR2A and POLR3C and POLR1D
   KEGG R00444

30. MAR07164, EC 3.1.11.2
   H2O + RNA -> 0.18 AMP + 0.3 CMP + 0.34 GMP + H+ + 0.18 UMP  (cytosol)
   Genes: (RAD1 and RAD9A) or ATRIP or TREX2 or TREX1

31. MAR07863, EC 2.7.4.14
   CDP + UDP <-> CTP + UMP  (cytosol)
   Genes: CMPK1
   MetaNetX MNXR105119

32. MAR08465, EC 2.7.4.14
   2 CDP <-> CMP + CTP  (cytosol)
   Genes: CMPK1
   MetaNetX MNXR96876

33. MAR07865, EC 2.7.4.14
   2 UDP <-> UMP + UTP  (cytosol)
   Genes: CMPK1
   MetaNetX MNXR105120

34. MAR07867, EC 2.7.4.14
   GDP + UDP <-> GTP + UMP  (cytosol)
   Genes: CMPK1
   MetaNetX MNXR105121

35. MAR07869, EC 2.7.4.14
   dADP + UDP <-> dATP + UMP  (cytosol)
   Genes: CMPK1
   MetaNetX MNXR105122

36. MAR08469, EC 2.7.4.14
   CDP + dADP <-> CMP + dATP  (cytosol)
   Genes: CMPK1
   MetaNetX MNXR97059

37. MAR07871, EC 2.7.4.14
   dCDP + UDP <-> dCTP + UMP  (cytosol)
   Genes: CMPK1
   MetaNetX MNXR105123

38. MAR08471, EC 2.7.4.14
   CDP + dCDP <-> CMP + dCTP  (cytosol)
   Genes: CMPK1
   MetaNetX MNXR97060

39. MAR07873, EC 2.7.4.14
   dGDP + UDP <-> dGTP + UMP  (cytosol)
   Genes: CMPK1
   MetaNetX MNXR105124

40. MAR08448, EC 2.7.4.14
   CDP + dGDP <-> CMP + dGTP  (cytosol)
   Genes: CMPK1
   MetaNetX MNXR97048

41. MAR08467, EC 2.7.4.14
   CDP + UDP <-> CMP + UTP  (cytosol)
   Genes: CMPK1
   MetaNetX MNXR97058

42. MAR04601, EC 2.7.1.113
   ATP + deoxyguanosine -> ADP + dGMP + H+  (mitochondria)
   Genes: DGUOK
   Evidence: PMID 15748706
   KEGG R01967; MetaNetX MNXR97323

43. MAR08481
   dADP + dGDP <-> dATP + dGMP  (mitochondria)
   MetaNetX MNXR97324

44. MAR04633, EC 2.7.1.76
   ATP + deoxyadenosine -> ADP + dAMP + H+  (cytosol)
   Genes: ADA
   Evidence: PMID 11812127, 202960
   KEGG R02089; MetaNetX MNXR97079

45. MAR04806, EC 2.1.2.2
   10-formyl-THF + GAR -> H+ + N-formyl-GAR + THF  (cytosol)
   Genes: GART
   Evidence: PMID 11381136, 4084560, 9265631
   KEGG R04325; MetaNetX MNXR99623

46. MAR05394, EC 3.5.4.15
   guanosine + H2O -> NH3 + xanthosine  (cytosol)
   Evidence: PMID 10348987, 14725335
   KEGG R02145; MetaNetX MNXR105466 Closed in the default model.

47. MAR07162, EC 2.7.7.8
   0.18 ADP + 0.3 CDP + 0.34 GDP + 0.18 UDP -> Pi + RNA  (cytosol)
   Genes: (POLR3G or POLR3GL) and (PAPOLA or PAPOLG or TENT2 or PAPOLB) and (TUT7 or TUT4 or TUT1) and POLR2J and POLR3B and POLR2B and POLR3E and POLR1H and POLR1A and POLR2E and POLRMT and POLR2F and POLR3H and POLR2C and POLR2I and MTPAP and POLR1B and POLR3F and POLR1E and POLR2D and POLR2K and POLR3A and POLR3K and POLR2H and POLR2G and POLR3D and POLR1C and POLR2L and POLR2A and POLR3C and POLR1D

48. MAR07713, EC 3.1.3.5
   AMP + H2O -> adenosine + Pi  (lysosome)
   Genes: NT5C2 or NT5C1A or NT5C3A or NT5C or NT5E or NT5C3B or NT5C1B or NT5M or NT5C1B-RDH14
   Rhea 29376, 29375; KEGG R00183; MetaNetX MNXR102037

49. MAR07716, EC 3.1.3.5
   H2O + UMP -> Pi + uridine  (lysosome)
   Genes: NT5C2 or NT5C1A or NT5C3A or NT5C or NT5E or NT5C3B or NT5C1B or NT5M or NT5C1B-RDH14
   Rhea 29360, 29359; KEGG R00963; MetaNetX MNXR102032

50. MAR07721, EC 3.1.3.5
   CMP + H2O -> cytidine + Pi  (lysosome)
   Genes: NT5C2 or NT5C1A or NT5C3A or NT5C or NT5E or NT5C3B or NT5C1B or NT5M or NT5C1B-RDH14
   Rhea 29368, 29367; KEGG R00511; MetaNetX MNXR102034

51. MAR07725, EC 3.1.3.-
   dTMP + H2O -> Pi + thymidine  (lysosome)
   Genes: NT5C2 or NT5C1A or NT5C3A or NT5C or NT5E or NT5C3B or NT5C1B or NT5M or NT5C1B-RDH14
   Rhea 11081, 11080; KEGG R01569; MetaNetX MNXR102035

52. MAR07728, EC 3.1.3.5
   GMP + H2O -> guanosine + Pi  (lysosome)
   Genes: NT5C2 or NT5C1A or NT5C3A or NT5C or NT5E or NT5C3B or NT5C1B or NT5M or NT5C1B-RDH14
   Rhea 27715, 27714; KEGG R01227; MetaNetX MNXR100381

53. MAR07800, EC 2.7.4.3
   ADP + GDP <-> AMP + GTP  (cytosol)
   Genes: AK5
   Rhea 29866, 29863; MetaNetX MNXR95452

54. MAR07801, EC 2.7.4.10
   ADP + GDP <-> AMP + GTP  (mitochondria)
   Genes: AK3
   Rhea 29866, 29863; MetaNetX MNXR95452

55. MAR07802, EC 2.7.4.3
   2 dADP -> dAMP + dATP  (cytosol)
   Genes: AK5
   MetaNetX MNXR95454 Closed in the default model.

56. MAR07866, EC 2.7.4.14
   2 UDP <-> UMP + UTP  (nucleus)
   Genes: CMPK1
   MetaNetX MNXR105120

57. MAR07864, EC 2.7.4.14
   CDP + UDP <-> CTP + UMP  (nucleus)
   Genes: CMPK1
   MetaNetX MNXR105119

58. MAR07885, EC 2.7.4.6
   ADP + CTP -> ATP + CDP  (nucleus)
   Genes: NME1-NME2 or NME1 or NME2
   Rhea 25240, 25237; KEGG R00570; MetaNetX MNXR101936 Closed in the default model.

59. MAR08449, EC 2.7.4.14
   CDP + dGDP <-> CMP + dGTP  (nucleus)
   Genes: CMPK1
   MetaNetX MNXR97049

60. MAR07874, EC 2.7.4.14
   dGDP + UDP <-> dGTP + UMP  (nucleus)
   Genes: CMPK1
   MetaNetX MNXR105124

61. MAR07888, EC 2.7.4.6
   ADP + dGTP -> ATP + dGDP  (nucleus)
   Genes: NME1-NME2 or NME1 or NME2
   Rhea 27693, 27690; KEGG R01857; MetaNetX MNXR96118 Closed in the default model.

62. MAR08451, EC 2.7.4.14
   dCDP + dGDP <-> dCMP + dGTP  (nucleus)
   Genes: CMPK1
   MetaNetX MNXR97050

63. MAR08453, EC 2.7.4.14
   2 dCDP <-> dCMP + dCTP  (nucleus)
   Genes: CMPK1
   MetaNetX MNXR97051

64. MAR08455, EC 2.7.4.14
   dADP + dCDP <-> dATP + dCMP  (nucleus)
   Genes: CMPK1
   MetaNetX MNXR97052

65. MAR07870, EC 2.7.4.14
   dADP + UDP <-> dATP + UMP  (nucleus)
   Genes: CMPK1
   MetaNetX MNXR105122

66. MAR07892, EC 2.7.4.6
   ADP + dATP -> ATP + dADP  (nucleus)
   Genes: NME1-NME2 or NME1 or NME2
   Rhea 27677, 27674; KEGG R01137; MetaNetX MNXR101940 Closed in the default model.

67. MAR08470, EC 2.7.4.14
   CDP + dADP <-> CMP + dATP  (nucleus)
   Genes: CMPK1
   MetaNetX MNXR97060

68. MAR07868, EC 2.7.4.14
   GDP + UDP <-> GTP + UMP  (nucleus)
   Genes: CMPK1
   MetaNetX MNXR105121

69. MAR07872, EC 2.7.4.14
   dCDP + UDP <-> dCTP + UMP  (nucleus)
   Genes: CMPK1
   MetaNetX MNXR105123

70. MAR07891, EC 2.7.4.6
   ADP + dCTP -> ATP + dCDP  (nucleus)
   Genes: NME1-NME2 or NME1 or NME2
   Rhea 27681, 27678; KEGG R02326; MetaNetX MNXR101939 Closed in the default model.

71. MAR08457, EC 2.7.4.14
   dCDP + UDP <-> dCMP + UTP  (nucleus)
   Genes: CMPK1
   MetaNetX MNXR97047

72. MAR08459, EC 2.7.4.14
   ADP + dCDP <-> ATP + dCMP  (nucleus)
   Genes: CMPK1
   Rhea 25097, 25094; KEGG R01665; MetaNetX MNXR97056

73. MAR08460, EC 2.7.4.14
   CDP + dCDP <-> CTP + dCMP  (nucleus)
   Genes: CMPK1
   MetaNetX MNXR97057

74. MAR08466, EC 2.7.4.14
   2 CDP <-> CMP + CTP  (nucleus)
   Genes: CMPK1
   MetaNetX MNXR97058

75. MAR08462, EC 2.7.4.14
   dCDP + GDP <-> dCMP + GTP  (nucleus)
   Genes: CMPK1
   MetaNetX MNXR97054

76. MAR08478, EC 2.7.1.74
   ADP + dCMP + H+ <-> ATP + deoxycytidine  (nucleus)
   Genes: DCK
   KEGG R01666; MetaNetX MNXR97184

77. MAR08479, EC 2.7.1.74
   dCMP + H+ + UDP <-> deoxycytidine + UTP  (nucleus)
   Genes: DCK
   MetaNetX MNXR97185

78. MAR08480, EC 3.5.4.5
   deoxycytidine + H2O -> deoxyuridine + NH3  (nucleus)
   Genes: AICDA
   KEGG R02485; MetaNetX MNXR97208 Closed in the default model.

79. MAR07884, EC 2.7.4.6
   ADP + UTP -> ATP + UDP  (nucleus)
   Genes: NME1-NME2 or NME1 or NME2
   Rhea 25101, 25098; KEGG R00156; MetaNetX MNXR101935 Closed in the default model.

80. MAR08468, EC 2.7.4.14
   CDP + UDP <-> CMP + UTP  (nucleus)
   Genes: CMPK1
   MetaNetX MNXR97059

81. MAR08472, EC 2.7.4.14
   CDP + dCDP <-> CMP + dCTP  (nucleus)
   Genes: CMPK1

82. MAR07876, EC 2.7.4.14
   ADP + UDP <-> ATP + UMP  (nucleus)
   Genes: CMPK1
   Rhea 24403, 24400; KEGG R00158; MetaNetX MNXR105118

83. MAR08458, EC 2.7.4.14
   ADP + CDP <-> ATP + CMP  (nucleus)
   Genes: CMPK1
   Rhea 11603, 11600; KEGG R00512; MetaNetX MNXR97053

84. MAR08464, EC 2.7.4.14
   CDP + GDP <-> CMP + GTP  (nucleus)
   Genes: CMPK1
   MetaNetX MNXR96876

85. MAR07875, EC 2.7.4.14
   ADP + UDP <-> ATP + UMP  (mitochondria)
   Genes: CMPK2
   Rhea 24403, 24400; KEGG R00158; MetaNetX MNXR105118

86. MAR07717
   H2O + UMP -> Pi + uridine  (mitochondria)
   Genes: NT5C2 or NT5C1A or NT5C3A or NT5C or NT5E or NT5C3B or NT5C1B or NT5M or NT5C1B-RDH14
   Rhea 29360, 29359; KEGG R00963; MetaNetX MNXR102032

87. MAR07878, EC 2.7.4.6
   ADP + dITP -> ATP + dIDP  (cytosol)
   Genes: NME1-NME2 or NME3 or NME4 or NME5 or NME7 or NME6 or NME1 or NME2
   Rhea 30942, 30939; KEGG R03530; MetaNetX MNXR101934 Closed in the default model.

88. MAR07879, EC 3.6.1.19
   dITP + H2O -> dIMP + H+ + PPi  (cytosol)
   Genes: ITPA
   Rhea 28343, 28342; MetaNetX MNXR102050

89. MAR07880, EC 3.1.3.-
   dIMP + H2O -> deoxyinosine + Pi  (cytosol)
   Genes: NT5C
   MetaNetX MNXR102031

90. MAR07881, EC 2.7.4.6
   ADP + dITP -> ATP + dIDP  (nucleus)
   Genes: NME1-NME2 or NME1 or NME2
   Rhea 30942, 30939; KEGG R03530; MetaNetX MNXR101934 Closed in the default model.

91. MAR07882, EC 2.7.4.6
   ADP + GTP -> ATP + GDP  (nucleus)
   Genes: NME1-NME2 or NME1 or NME2
   Rhea 27689, 27686; KEGG R00330; MetaNetX MNXR96119 Closed in the default model.

92. MAR07883, EC 2.7.4.6
   ADP + UTP <-> ATP + UDP  (mitochondria)
   Genes: NME1-NME2 or NME3 or NME4 or NME5 or NME7 or AK9 or NME6 or NME1 or NME2
   Rhea 25101, 25098; KEGG R00156; MetaNetX MNXR101935

93. MAR07886, EC 2.7.4.6
   ADP + dTTP -> ATP + dTDP  (mitochondria)
   Genes: NME1-NME2 or NME3 or NME4 or NME5 or NME7 or AK9 or NME6 or NME1 or NME2
   Rhea 27685, 27682; KEGG R02093; MetaNetX MNXR101937 Closed in the default model.

94. MAR07887, EC 2.7.4.6
   ADP + dTTP -> ATP + dTDP  (nucleus)
   Genes: NME1-NME2 or NME1 or NME2
   Rhea 27685, 27682; KEGG R02093; MetaNetX MNXR101937 Closed in the default model.

95. MAR07889, EC 2.7.4.6
   ADP + dUTP -> ATP + dUDP  (nucleus)
   Genes: NME1-NME2 or NME1 or NME2
   Rhea 28585, 28582; KEGG R02331; MetaNetX MNXR101938 Closed in the default model.

96. MAR07890, EC 2.7.4.6
   ADP + dCTP -> ATP + dCDP  (mitochondria)
   Genes: NME1-NME2 or NME3 or NME4 or NME5 or NME7 or AK9 or NME6 or NME1 or NME2
   Rhea 27681, 27678; KEGG R02326; MetaNetX MNXR101939 Closed in the default model.

97. MAR07893, EC 2.7.4.6
   ADP + ITP -> ATP + IDP  (nucleus)
   Genes: NME1-NME2 or NME1 or NME2
   Rhea 30350, 30347; KEGG R00722; MetaNetX MNXR101941 Closed in the default model.

98. MAR08083, EC 3.1.4.35
   cGMP + H2O -> GMP + H+  (nucleus)
   Genes: PDE4A or PDE8A or PDE6C or PDE4C or PDE10A or PDE8B or PDE4D or PDE1A or PDE1B or PDE11A or PDE6A or PDE6B or IL18BP or PDE5A or PDE6H or PDE3B or PDE1C or PDE6D or PDE9A or PDE7B or PDE3A or PDE4B or PDE6G or PDE2A or PDE7A
   KEGG R01234; MetaNetX MNXR100078 Closed in the default model.

99. MAR08085, EC 3.1.4.17
   cGMP + H2O -> GMP + H+  (Golgi apparatus)
   Genes: PDE4A or PDE8A or PDE6C or PDE4C or PDE10A or PDE8B or PDE4D or PDE1A or PDE1B or PDE11A or PDE6A or PDE6B or IL18BP or PDE5A or PDE6H or PDE3B or PDE1C or PDE6D or PDE9A or PDE7B or PDE3A or PDE4B or PDE6G or PDE2A or PDE7A
   KEGG R01234; MetaNetX MNXR100078 Closed in the default model.

100. MAR08087, EC 3.1.4.17
   cAMP + H2O -> AMP + H+  (Golgi apparatus)
   Genes: PDE4A or PDE8A or PDE6C or PDE4C or PDE10A or PDE8B or PDE4D or PDE1A or PDE1B or PDE11A or PDE6A or PDE6B or IL18BP or PDE5A or PDE6H or PDE3B or PDE1C or PDE6D or PDE9A or PDE7B or PDE3A or PDE4B or PDE6G or PDE2A or PDE7A
   KEGG R00191; MetaNetX MNXR95886 Closed in the default model.

101. MAR08443, EC 3.6.1.13
   ADP-glucose + H2O -> AMP + glucose-1-phosphate + 2 H+  (cytosol)
   Genes: NUDT5 or ADPRM or NUDT9
   KEGG R00951; MetaNetX MNXR95478

102. MAR08444, EC 3.6.1.13
   ADP-mannose + H2O -> AMP + 2 H+ + mannose-1-phosphate  (cytosol)
   Genes: NUDT5 or ADPRM or NUDT9
   KEGG R02677; MetaNetX MNXR95479

103. MAR08445
   ATP + cytidine -> ADP + CMP + H+  (mitochondria)
   Genes: UCK1 or UCK2 or UCKL1
   Rhea 24675, 24674; KEGG R00513; MetaNetX MNXR97039

104. MAR08446, EC 3.5.4.5
   cytidine + H2O -> NH3 + uridine  (nucleus)
   Genes: AICDA
   KEGG R01878; MetaNetX MNXR97043 Closed in the default model.

105. MAR08461, EC 2.7.4.3
   dCDP + GDP -> dCMP + GTP  (cytosol)
   Genes: AK5
   MetaNetX MNXR97057 Closed in the default model.

106. MAR08473, EC 3.5.4.4
   deoxyadenosine + H2O -> deoxyinosine + NH3  (extracellular)
   Genes: ADA
   KEGG R02556; MetaNetX MNXR97079

107. MAR08474, EC 3.6.1.5, 3.6.1.6, 3.6.1.42
   ATP + 2 H2O -> AMP + 2 H+ + 2 Pi  (extracellular)
   Genes: ENTPD2 or ENTPD1 or ENTPD3 or CANT1 or ENTPD5 or ENTPD8 or ENTPD4 or ENTPD6
   Rhea 20989, 20988; KEGG R00085; MetaNetX MNXR96128 Closed in the default model.

108. MAR08477
   ADP + dCMP + H+ <-> ATP + deoxycytidine  (mitochondria)
   Genes: DCK
   KEGG R01666; MetaNetX MNXR95433

109. MAR08482, EC 1.8.1.9
   H+ + NADPH + oxidized thioredoxin -> NADP+ + thioredoxin  (mitochondria)
   Genes: TXNRD2 or TXNRD3 or TXNRD1
   KEGG R02016; MetaNetX MNXR104766 Closed in the default model.

110. MAR08483, EC 3.6.1.23
   dUTP + H2O -> dUMP + H+ + PPi  (nucleus)
   Genes: DUT
   Rhea 10249, 10248; KEGG R02100; MetaNetX MNXR97869

111. MAR08485, EC 3.6.1.6
   H2O + UDP -> H+ + Pi + UMP  (Golgi apparatus)
   Genes: CANT1 or ENTPD4 or ENTPD6
   Rhea 64877, 64876; KEGG R00155; MetaNetX MNXR101931

112. MAR08486, EC 2.4.2.1
   adenosine + Pi -> adenine + ribose-1-phosphate  (cytosol)
   Genes: PNP
   KEGG R01561; MetaNetX MNXR103343 Closed in the default model.

113. MAR08487, EC 3.1.3.5
   H2O + UMP -> Pi + uridine  (extracellular)
   Genes: NT5C3A or NT5E
   Rhea 29360, 29359; KEGG R00963; MetaNetX MNXR102032 Closed in the default model.

114. MAR08488, EC 3.6.1.19
   H2O + XTP -> H+ + PPi + xanthosine-5-phosphate  (cytosol)
   Genes: ITPA
   KEGG R02720; MetaNetX MNXR102051

115. MAR08489, EC 3.6.1.19
   H2O + ITP -> H+ + IMP + PPi  (cytosol)
   Genes: ITPA
   Rhea 29400, 29399; KEGG R00720; MetaNetX MNXR102056

116. MAR04640, EC 2.7.4.4, 2.7.4.9
   ATP + dUMP -> ADP + dUDP  (mitochondria)
   Genes: DTYMK
   Evidence: PMID 13363863, 13363863
   Rhea 30656, 30655; KEGG R02098; MetaNetX MNXR105160

117. MAR06625, EC 2.7.1.21
   ATP + deoxyuridine -> ADP + dUMP + H+  (mitochondria)
   Genes: TK2
   KEGG R02099; MetaNetX MNXR97817

118. MAR06626, EC 3.1.3.-
   dUMP + H2O -> deoxyuridine + Pi  (mitochondria)
   Genes: NT5C or NT5M
   KEGG R02102; MetaNetX MNXR102028